One subsystem of 1496.2543.PATRIC.KEGGprot.bhi (csbl/cdifficile_diet_interactions), a genome-scale metabolic model of an organism or community that the file does not name: 4 reactions and 5 genes.
The model file names no subsystems; reactions are grouped by the subsystem or pathway that their identifiers have in BiGG, VMH, KEGG or MetaCyc, so a group may be only a fragment of its pathway.
The model names genes by KEGG entries, such as hht:F506_08165. These are probably homologs, not this organism's own genes.

1. D-Glutamine amidohydrolase, EC 3.5.1.2, 3.5.1.35, 3.5.1.38
   D-Glutamine + H2O -> D-Glutamate + NH3  (cytosol)
   Genes: hht:F506_08165 or cdf:CD630_05580

2. Glutamate Racemase, EC 5.1.1.3
   L-Glutamate <-> D-Glutamate  (cytosol)
   Genes: cdf:CD630_35620

3. UDP-N-acetylmuramoyl-L-alanine:D-glutamate ligase(ADP-forming), EC 6.3.2.9
   UDP-N-acetylmuramoyl-L-alanine + ATP + D-Glutamate -> UDP-N-acetylmuramoyl-L-alanyl-D-glutamate + ADP + Phosphate + H+  (cytosol)
   Genes: cdl:CDR20291_2541

4. UDP-N-acetylmuramate:L-alanine ligase (ADP-forming), EC 6.3.2.8
   UDP-MurNAc + ATP + L-Alanine -> UDP-N-acetylmuramoyl-L-alanine + ADP + Phosphate + H+  (cytosol)
   Genes: cdf:CD630_35180

Subsystem: D-Glutamine and D-glutamate metabolism